Cationic antimicrobial peptide (CAMP) resistance - Caballeronia sp. NK8
KEGG pathway cabk01503
Organism: Caballeronia sp. NK8 (Prokaryotes > Bacteria > Betaproteobacteria > Caballeronia)
The steps and any description are KEGG's general ones. This genome's genes are matched to them by orthology.
Class: Human Diseases > Drug resistance: antimicrobial

Cationic antimicrobial peptides (CAMPs) play an important role in host defense against microbial infection and are key components of the innate immune response. These are found among all classes of life ranging from prokaryotes to humans. In addition to the natural peptides, thousands of synthetic variants have been produced. CAMPs weaken the integrity of the bacterial inner and outer membranes and subsequently kill bacterial cells. On the other hand, bacteria have developed a number of mechanisms against CAMPs. These resistance mechanisms include decreased affinity to CAMPs by substitution of anionic cell surface constituents with cationic molecules; biosynthesis and crosslinking of cell envelope components; external trapping mechanisms that bind or neutralize the CAMPs by direct secretion of proteins, or the release of CAMPs binding molecules from the host cell surface; membrane efflux pumps; and production of peptidases.

Interactions and regulation (reference wiring, genes placed by orthology)
* NK8_05540 [acrA] group (NK8_05540 [acrA], NK8_05570 [acrA], NK8_14980 [acrA], NK8_34080 [acrA], NK8_44780 [acrA], NK8_54540 [acrA]) binds NK8_05550 [acrB] group (NK8_05550 [acrB], NK8_05580 [acrB], NK8_14990 [acrB], NK8_34090 [acrB], NK8_44790 [acrB], NK8_54530 [acrB]).
* The complex of NK8_05540 [acrA] group + NK8_05550 [acrB] group binds NK8_15490 [tolC]/NK8_40910 [tolC]/NK8_64890 [tolC].
* lpxA activates KDO2-lipid A.

Genes
* NK8_13570: glycosyltransferase [K10012; EC 2.4.2.53]
* NK8_13540: 4-deoxy-4-formamido-L-arabinose-phosphoundecaprenol deformylase [K13014; EC 3.5.1.-]
* NK8_22610: N-acetylmuramoyl-L-alanine amidase [K01448; EC 3.5.1.28]
* NK8_05470: Do family serine endopeptidase [K04771; EC 3.4.21.107]
* NK8_19870: Do family serine endopeptidase [K04771; EC 3.4.21.107]
* NK8_01380: DsbA family protein [K03673; EC 1.8.4.15]
* NK8_18060: peptidylprolyl isomerase [K03767; EC 5.2.1.8]
* NK8_05540: efflux RND transporter periplasmic adaptor subunit [K03585]
* NK8_05570: efflux RND transporter periplasmic adaptor subunit [K03585]
* NK8_14980: efflux RND transporter periplasmic adaptor subunit [K03585]
* NK8_34080: efflux RND transporter periplasmic adaptor subunit [K03585]
* NK8_44780: efflux RND transporter periplasmic adaptor subunit [K03585]
* NK8_54540: efflux RND transporter periplasmic adaptor subunit [K03585]
* NK8_05550: efflux RND transporter permease subunit [K18138]
* NK8_05580: efflux RND transporter permease subunit [K18138]
* NK8_14990: efflux RND transporter permease subunit [K18138]
* NK8_34090: efflux RND transporter permease subunit [K18138]
* NK8_44790: efflux RND transporter permease subunit [K18138]
* NK8_54530: multidrug efflux RND transporter permease subunit [K18138]
* NK8_15490: TolC family outer membrane protein [K12340]
* NK8_40910: hypothetical protein [K12340]
* NK8_64890: TolC family protein [K12340]
* lpxA (NK8_11560): acyl-ACP--UDP-N-acetylglucosamine O-acyltransferase [K00677; EC 2.3.1.129]
* mprF (NK8_35380): bifunctional lysylphosphatidylglycerol flippase/synthetase MprF [K14205; EC 2.3.2.3]
